A KEGG organism pathway
Organism: Francisella philomiragia O#319-067 (Prokaryotes > Bacteria > other Gammaproteobacteria > Francisella)
Genes are placed on KEGG's reference pathway by orthology. The organism may not use every step.

[Reactions]
  2-Oxo-3-hydroxy-4-phosphobutanoate <=> O-Phospho-4-hydroxy-L-threonine. O-Phospho-4-hydroxy-L-threonine + 2-Oxoglutarate <=> 2-Oxo-3-hydroxy-4-phosphobutanoate + L-Glutamate (R05085, EC 2.6.1.52). Catalysed by phosphoserine aminotransferase: KU46_1449.
  D-Ribose 5-phosphate + D-Glyceraldehyde 3-phosphate + L-Glutamine => Pyridoxal phosphate. D-Ribose 5-phosphate + D-Glyceraldehyde 3-phosphate + L-Glutamine <=> Pyridoxal phosphate + L-Glutamate + 3 H2O + Orthophosphate (R10089, EC 4.3.3.6). Catalysed by pyridoxal 5'-phosphate synthase pdxS subunit: KU46_1137; pyridoxal 5'-phosphate synthase pdxT subunit: pdxT (KU46_1138).
  O-Phospho-4-hydroxy-L-threonine => 4-Hydroxy-L-threonine. O-Phospho-4-hydroxy-L-threonine + H2O <=> 4-Hydroxy-L-threonine + Orthophosphate (R05086, EC 4.2.3.1). Catalysed by threonine synthase: thrC (KU46_1066), thrC (KU46_1756).
  Pyridoxal => Pyridoxal phosphate. ATP + Pyridoxal <=> ADP + Pyridoxal phosphate (R00174, EC 2.7.1.35). Catalysed by pyridoxine kinase: KU46_722.
  Pyridoxine => Pyridoxine phosphate. ATP + Pyridoxine <=> ADP + Pyridoxine phosphate (R01909, EC 2.7.1.35). Catalysed by pyridoxine kinase: KU46_722.
  Pyridoxamine => Pyridoxamine phosphate. ATP + Pyridoxamine <=> ADP + Pyridoxamine phosphate (R02493, EC 2.7.1.35). Catalysed by pyridoxine kinase: KU46_722.

This pathway is Vitamin B6 metabolism - Francisella philomiragia O#319-067.
KEGG pathway fpx00750
Class: Metabolism > Metabolism of cofactors and vitamins

[Modules complete in this genome]
  Pyridoxal phosphate biosynthesis, R5P + glyceraldehyde-3P + glutamine => pyridoxal-P (M00916)
